EMBL GEMs Clostridium lentocellum DSM 5427: Purine metabolism
Organism: Clostridium lentocellum DSM 5427
3 reactions and 2 genes.
The model file names no subsystems; reactions are grouped by the subsystem or pathway that their identifiers have in BiGG, VMH, KEGG or MetaCyc, so a group may be only a fragment of its pathway.

1. Allantoin transport in via proton symport (ALLTNt2r)
   Allantoin [extracellular space] + H+ [extracellular space] <=> Allantoin [cytosol] + H+ [cytosol]

2. Deoxyadenosine kinase (DADNK), EC 2.7.1.76
   ATP + Deoxyadenosine => ADP + DAMP + H+  (cytosol)
   Genes: WP_013656610.1

3. Nucleoside diphosphate kinase  ATPIDP (NDPK9), EC 2.7.4.6
   ATP + IDP => ADP + ITP  (cytosol)
   Genes: WP_013655483.1